A KEGG organism pathway
Organism: Delftia sp. HK171 (Prokaryotes > Bacteria > Betaproteobacteria > Delftia)
The steps and any description are KEGG's general ones. This genome's genes are matched to them by orthology.

## Genes
* BO996_13035: endonuclease III [K10773; EC 3.2.2.-, 4.2.99.18]
* BO996_03910: uracil-DNA glycosylase [K03648; EC 3.2.2.27]
* BO996_25250: A/G-specific adenine glycosylase [K03575; EC 3.2.2.31]
* BO996_25260: DNA-formamidopyrimidine glycosylase [K10563; EC 3.2.2.23, 4.2.99.18]
* BO996_10065: DNA repair protein [K01247; EC 3.2.2.21]
* BO996_11740: Fe-S cluster assembly protein HesB [K01247; EC 3.2.2.21]
* BO996_07860: 3-methyladenine DNA glycosylase [K01246; EC 3.2.2.20]
* BO996_04950: hypothetical protein [K21929; EC 3.2.2.27]
* BO996_01250: exodeoxyribonuclease III [K01142; EC 3.1.11.2]
* BO996_22985: exodeoxyribonuclease III [K01142; EC 3.1.11.2]
* BO996_24710: DNA polymerase I [K02335; EC 2.7.7.7]
* BO996_25135: single-stranded-DNA-specific exonuclease RecJ [K07462; EC 3.1.-.-]
* ligA (BO996_16245): DNA ligase (NAD(+)) LigA [K01972; EC 6.5.1.2]

Name of this pathway: Base excision repair - Delftia sp. HK171
KEGG pathway dhk03410
Class: Genetic Information Processing > Replication and repair
